Miscellaneous in Homo sapiens
Subsystem of blankName (saracardoso/Metabolic_Models), a genome-scale metabolic model of Homo sapiens. It holds 53 reactions and 68 genes.

1. MAR05407, EC 4.2.1.1
   CO2 + H2O -> carbonate  (extracellular)
   Genes: CA12 or CA2 or CA9 or CA14 or CA6 or CA1 or NAE1 or CA3 or CA4 or CA7 or CA5B or CA5A or CA8 or CA13
   Evidence: PMID 10938543, 11493685, 12713833, 12747791, 14640555, 17259996, 17504134, 17826101, 7011879, 7672338 Closed in the default model.

2. MAR05409
   carbonate -> H+ + HCO3-  (extracellular) Closed in the default model.

3. MAR03955, EC 4.2.1.1
   CO2 + H2O -> H+ + HCO3-  (cytosol)
   Genes: CA12 or CA2 or CA9 or CA14 or CA6 or CA1 or NAE1 or CA3 or CA4 or CA7 or CA5B or CA5A or CA8 or CA13 Closed in the default model.

4. MAR08749
   H+ + HCO3- -> carbonate  (cytosol) Closed in the default model.

5. MAR03984, EC 1.11.1.6
   2 H2O2 -> 2 H2O + O2  (peroxisome)
   Genes: CAT or ABTB2
   Evidence: PMID 12054464, 1657986

6. MAR04201, EC 1.11.1.6, 1.11.1.7
   H2O2 + methanol -> formaldehyde + 2 H2O  (cytosol)
   Genes: PRDX6 or EPX or CAT or PXDN or PXDNL or LPO
   Evidence: PMID 12054464 Closed in the default model.

7. MAR04202, EC 1.1.1.244
   methanol + NAD+ -> formaldehyde + H+ + NADH  (cytosol)
   Genes: ADHFE1 or ADH6 or PTGR3 or ADH1A or ADH7 or ADH1B or ADH5 or ADH4 or ADH1C Closed in the default model.

8. MAR05127
   NH4+ -> H+ + NH3  (cytosol) Closed in the default model.

9. MAR05128
   NH4+ -> H+ + NH3  (extracellular) Closed in the default model.

10. MAR05363, EC 3.6.1.25
   H2O + triphosphate -> H+ + Pi + PPi  (cytosol)
   Evidence: PMID 11278456

11. MAR05406, EC 4.2.1.1
   CO2 + H2O -> carbonate  (cytosol)
   Genes: CA12 or CA2 or CA9 or CA14 or CA6 or CA1 or NAE1 or CA3 or CA4 or CA7 or CA5B or CA5A or CA8 or CA13
   Evidence: PMID 10938543, 11493685, 12713833, 12747791, 14640555, 17259996, 17504134, 17826101, 7011879, 7672338 Closed in the default model.

12. MAR07794
   H2O + PPi -> H+ + 2 Pi  (nucleus)
   Genes: LHPP or PPA2 or PRUNE1 or PPA1

13. MAR08617
   H2O + triphosphate -> H+ + Pi + PPi  (mitochondria)

14. MAR08750
   H+ + HCO3- <-> carbonate  (mitochondria)

15. MAR08751, EC 4.2.1.1
   CO2 + H2O <-> carbonate  (mitochondria)
   Genes: CA5B or CA5A

16. MAR08752, EC 1.11.1.7, 1.11.1.8, 1.11.2.2
   H2O2 + methanol -> formaldehyde + 2 H2O  (lysosome)
   Genes: MPO or TPO or PRDX6 or EPX or LPO Closed in the default model.

17. Thioredoxin (Ubiquinone 10) Reductase (NADPH), EC 1.8.1.9
   H+ + NADPH + ubiquinone -> NADP+ + ubiquinol  (cytosol)
   Genes: TXNRD1
   Evidence: PMID 12435734, 8577704, 8999974 Closed in the default model.

18. Thioredoxin (Ubiquinone 10) Reductase (NADH), EC 1.8.1.9
   H+ + NADH + ubiquinone -> NAD+ + ubiquinol  (cytosol)
   Genes: TXNRD1
   Evidence: PMID 12435734, 8577704, 8999974 Closed in the default model.

19. Steroyl Coenzyme A, Hydrogen-Donor:Oxygen Oxidoreductase Polyunsaturated Fatty Acid Biosynthesis, EC 1.14.19.1
   2 ferrocytochrome B5 + 2 H+ + O2 + palmitoyl-CoA -> 2 ferricytochrome B5 + 2 H2O + palmitoleoyl-CoA  (cytosol)
   Genes: SCD or SCD5
   Evidence: PMID 15907797, 17530838, 18286258 Closed in the default model.

20. Steroyl Coenzyme A, Hydrogen-Donor:Oxygen Oxidoreductase Polyunsaturated Fatty Acid Biosynthesis, EC 1.14.19.1
   2 ferrocytochrome B5 + 2 H+ + O2 + stearoyl-CoA -> 2 ferricytochrome B5 + 2 H2O + oleoyl-CoA  (cytosol)
   Genes: SCD or SCD5
   Evidence: PMID 15907797, 17530838, 18286258 Closed in the default model.

21. 2-Amino-4-Hydroxy-6- (Erythro-1, 2, 3-Trihydroxypropyl) Dihydropteridine Triphosphate Phosphohydrolase (Alkaline Optimum), EC 3.1.3.1
   3 H2O + 6-[(1S,2R)-1,2-dihydroxy-3-triphosphooxypropyl]-7,8-dihydropterin -> dihydroneopterin + 2 H+ + 3 Pi  (extracellular)
   Genes: ALPL
   Evidence: PMID 1730777 Closed in the default model.

22. 3, 4-Dihydroxymandelaldehyde:NAD+ Oxidoreductase Tyrosine Metabolism, EC 1.2.1.5
   H2O + NAD+ + 3,4-dihydroxymandelaldehyde -> 2 H+ + NADH + 3,4-dihydroxymandelate  (mitochondria)
   Genes: ALDH3B1 or ALDH3A1 or ALDH3B2 or ALDH1A3
   Evidence: PMID 10424772, 11958479, 3466164 Closed in the default model.

23. 3, 4-Dihydroxymandelaldehyde:NADP+ Oxidoreductase Tyrosine Metabolism, EC 1.2.1.5
   H2O + NADP+ + 3,4-dihydroxymandelaldehyde -> 2 H+ + NADPH + 3,4-dihydroxymandelate  (mitochondria)
   Genes: ALDH3B1 or ALDH3A1 or ALDH3B2 or ALDH1A3
   Evidence: PMID 11790142, 12604221 Closed in the default model.

24. 3-Methoxy-4-Hydroxyphenylacetaldehyde:NAD+ Oxidoreductase Tyrosine Metabolism, EC 1.2.1.5
   H2O + NAD+ + 3-methoxy-4-hydroxyphenylacetaldehyde -> 2 H+ + NADH + homovanillate  (mitochondria)
   Genes: ALDH3B1 or ALDH3A1 or ALDH3B2 or ALDH1A3
   Evidence: PMID 17379813, 18621017 Closed in the default model.

25. 3-Methoxy-4-Hydroxyphenylacetaldehyde:NADP+ Oxidoreductase Tyrosine Metabolism, EC 1.2.1.5
   H2O + NADP+ + 3-methoxy-4-hydroxyphenylacetaldehyde -> 2 H+ + NADPH + homovanillate  (mitochondria)
   Genes: ALDH3B1 or ALDH3A1 or ALDH3B2 or ALDH1A3
   Evidence: PMID 1898068 Closed in the default model.

26. 3-Methoxy-4-Hydroxyphenylglycolaldehyde:NAD+ Oxidoreductase Tyrosine Metabolism, EC 1.2.1.5
   H2O + NAD+ + 3-methoxy-4-hydroxyphenylglycolaldehyde -> 2 H+ + NADH + vanillylmandelate  (mitochondria)
   Genes: ALDH3B1 or ALDH3A1 or ALDH3B2 or ALDH1A3
   Evidence: PMID 17379813, 18621017 Closed in the default model.

27. 3-Methoxy-4-Hydroxyphenylglycolaldehyde:NADP+ Oxidoreductase Tyrosine Metabolism, EC 1.2.1.5
   H2O + NADP+ + 3-methoxy-4-hydroxyphenylglycolaldehyde -> 2 H+ + NADPH + vanillylmandelate  (mitochondria)
   Genes: ALDH3B1 or ALDH3A1 or ALDH3B2 or ALDH1A3
   Evidence: PMID 17379813, 18621017 Closed in the default model.

28. Uroporphyrinogen I Carboxy-Lyase, EC 4.1.1.37
   4 H+ + uroporphyrinogen I <-> 4 CO2 + coproporphyrinogen I  (extracellular)
   Genes: UROD
   Evidence: PMID 17360334

29. Sterol O-Acyltransferase, EC 2.3.1.26
   cholesterol + (2E)-hexadecenoyl-CoA -> cholesterol-ester-palmn + CoA  (endoplasmic reticulum)
   Genes: SOAT1 or SOAT2
   Evidence: PMID 2760547, 7822296, 9242919

30. Glycerol-3-Phosphate 1-O-Acyltransferase, EC 2.3.1.15
   sn-glycerol-3-phosphate + (2E)-hexadecenoyl-CoA -> 1-acylglycerol-3P-palmn + CoA  (cytosol)
   Genes: GPAT3 or GPAT4
   Evidence: PMID 12573444, 17170135, 17389595 Closed in the default model.

31. D-Galactosyl-N-Acetyl-D-Galactosaminyl- (N-Acetylneuraminyl)-D- Galactosyl-D-Glucosylceramide Galactohydrolase, EC 3.2.1.23
   H2O + GM1 -> galactose + GM2  (extracellular)
   Genes: GLB1
   Evidence: PMID 12133002, 4475632, 5810070 Closed in the default model.

32. Acyl-CoA Oxidase, EC 1.3.3.6
   butyryl-CoA + ubiquinone -> crotonyl-CoA + ubiquinol  (mitochondria)
   Genes: ACOX3 or ACOX1
   Evidence: PMID 17603022, 1774065, 3597357, 6240978, 7876265 Closed in the default model.

33. Long-Chain-Acyl Coenzyme A Dehydrogenase, EC 2.3.1.86
   gamma-linolenoyl-CoA + 4 H+ + 2 malonyl-CoA + 2 NADPH + 2 O2 -> 4 CO2 + 2 CoA + dihomo-gamma-linolenoyl-CoA + 2 H2O + 2 NADP+  (endoplasmic reticulum) Closed in the default model.

34. Dihydrolipoyl Dehydrogenase, EC 1.8.1.4
   H+ + H2O2 + thiocyanate <-> H2O + hypothiocyanite  (extracellular)
   Genes: LPO
   Evidence: PMID 11013238, 9665099

35. RE0936E
   H2O + beta-casomorphin -> isoleucine + beta-casomorphin (1-6)  (extracellular)
   Genes: ACE2
   Evidence: PMID 10969042, 11815627 Closed in the default model.

36. RE0937E, EC 3.1.6.2
   H2O + neocasomorphin -> isoleucine + neocasomorphin (1-5)  (extracellular)
   Genes: ACE2
   Evidence: PMID 10969042, 11815627 Closed in the default model.

37. RE0938E
   H2O + apelin-13 -> phenylalanine + apelin-(1-12)  (extracellular)
   Genes: ACE2
   Evidence: PMID 10969042, 11384769, 11815627 Closed in the default model.

38. Peroxidase, EC 1.11.1.7
   3 H2O2 + 2 Cyanosulfurous Acid Anion -> 6 H+ + 2 H2O + 2 sulfite + 2 Cyanate  (extracellular)
   Genes: LPO
   Evidence: PMID 11013238

39. 2',3'-Cyclic-Nucleotide 3'-Phosphodiesterase, EC 3.1.4.37
   H2O + 2,3-cyclic-UMP -> H+ + 3-UMP  (extracellular)
   Genes: CNP
   Evidence: PMID 12225906 Closed in the default model.

40. Chymase, EC 3.4.21.39
   2 H2O + kinetensin -> leucine + phenylalanine + kinetensin 1-7  (extracellular)
   Genes: CMA1
   Evidence: PMID 1800960 Closed in the default model.

41. Carboxypeptidase A, EC 3.4.17.1
   H2O + kinetensin -> leucine + kinetensin 1-8  (extracellular)
   Genes: CPA1 or CPA2 or CPA5 or CPA6
   Evidence: PMID 1800960 Closed in the default model.

42. Carboxypeptidase A, EC 3.4.17.1
   H2O + neuromedin N -> leucine + neuromedin N(1-4)  (extracellular)
   Genes: CPA1 or CPA2 or CPA5 or CPA6
   Evidence: PMID 1309362 Closed in the default model.

43. Peptidyl-Dipeptidase A, EC 3.4.15.1
   H2O + N-acetyl-seryl-aspartyl-lysyl-proline -> N-acetyl-seryl-aspartate + lysyl-proline  (extracellular)
   Genes: ACE2 or ACE
   Evidence: PMID 11244003 Closed in the default model.

44. Peroxidase, EC 1.11.1.7
   chloride + H+ + H2O2 <-> H2O + hypochlorite  (extracellular)
   Genes: LPO
   Evidence: PMID 10753880

45. Peroxidase, EC 1.11.1.7
   H+ + nitrite + hypochlorite <-> H2O + nitryl-chloride  (extracellular)
   Genes: LPO
   Evidence: PMID 9450756

46. Beta-Glucuronidase, EC 3.2.1.31
   H2O + gamma-CEHC-glucuronide <-> H+ + glucuronate + gamma-carboxyethyl-hydroxychroman  (extracellular)
   Genes: KL
   Evidence: PMID 10191290

47. Beta-Glucuronidase, EC 3.2.1.31
   H2O + alpha-CEHC-glucuronide -> H+ + glucuronate + 3-carboxy-alpha-chromanol  (extracellular)
   Genes: KL
   Evidence: PMID 10191290, 10690708, 11087858, 11818531 Closed in the default model.

48. P-Cresol Sulfate Formation from P-Cresol
   PAPS + P-Cresol -> PAP + P-Cresol Sulfate  (cytosol)
   Genes: SULT1A1
   Evidence: PMID 19667173, 22306194

49. Oxaloacetate Decarboxylase
   H+ + OAA -> CO2 + pyruvate  (cytosol) Closed in the default model.

50. Transport of De-Fuc Form of Pa6, Lysosomal
   de-Fuc form of PA6 (wo peptide linkage) [cytosol] -> de-Fuc form of PA6 (wo peptide linkage) [lysosome] Closed in the default model.

51. 2-Deoxyuridine 5-Diphosphate:Oxidized-Thioredoxin 2-Oxidoreductase, EC 1.17.4.1
   dADP + H2O + oxidized thioredoxin -> ADP + thioredoxin  (mitochondria)
   Genes: (RRM2B and TXN2 and RRM1 and RRM2) or (RRM2B and TXN and RRM1 and RRM2)
   Evidence: PMID 5553404, 5671058

52. NADPH:Oxidized-Thioredoxin Oxidoreductase, EC 1.8.1.9
   NADP+ + thioredoxin -> H+ + NADPH + oxidized thioredoxin  (mitochondria)
   Genes: TXNRD2 or TXNRD1
   Evidence: PMID 5553404, 5671058

53. 2-Deoxyuridine 5-Diphosphate:Oxidized-Thioredoxin 2-Oxidoreductase, EC 1.17.4.1
   dGDP + H2O + oxidized thioredoxin -> GDP + thioredoxin  (mitochondria)
   Genes: (RRM2B and TXN2 and RRM1 and RRM2) or (RRM2B and TXN and RRM1 and RRM2)
   Evidence: PMID 5553404, 5671058